Nitrogen metabolism in Prevotella nigrescens
Subsystem of 28133.90 (emmamglass/PATHGENN), a genome-scale metabolic model of Prevotella nigrescens. It holds 4 reactions and 11 genes.
The model file names no subsystems; reactions are grouped by the subsystem or pathway that their identifiers have in BiGG, VMH, KEGG or MetaCyc, so a group may be only a fragment of its pathway.
The model names genes by KEGG entries, such as taci:TDSAC_1033. These are probably homologs, not this organism's own genes.

reaction | equation | compartment | EC | gene rule | PMID
rxn06874_c: reduced ferredoxin:dinitrogen oxidoreductase (ATP-hydrolysing) | N2 + 8 Reducedferredoxin + 16 H2O + 16 ATP ⇌ 8 Oxidizedferredoxin + H2 + 16 ADP + 16 Phosphate + 2 NH3 + 6 H+ | cytosol | 1.18.6.1 | taci:TDSAC_1033 or mvn:Mevan_1152 | -
rxn03978_c: ammonia:ferricytochrome-c oxidoreductase | 6 Cytochrome c3+ + 2 H2O + NH3 ⇌ Nitrite + 6 Cytochrome c2+ + 7 H+ | cytosol | 1.7.2.2 | aseg:NCTC10977_00894 or pit:PIN17_A1458 or yfr:AW19_1623 or pit:PIN17_A1457 | -
rxn01016_c: ATP:carbamate phosphotransferase | Carbamate + ATP ⇌ ADP + Carbamoylphosphate | cytosol | 2.7.2.2 | haxi:HAALTHF_04080n or pit:PIN17_A1328 or pit:PIN17_A1327 | -
rxn27936_c: Hydroxylamine Reductase (Nadh) | Hydroxylamine + NADH + 2 H+ → H2O + NAD + NH3 | cytosol | 1.7.1.10, 1.7.99.1 | pit:PIN17_A1463 or mew:MSWAN_2151 | -

Genes: taci:TDSAC_1033, mvn:Mevan_1152, aseg:NCTC10977_00894, pit:PIN17_A1458, yfr:AW19_1623, pit:PIN17_A1457, haxi:HAALTHF_04080n, pit:PIN17_A1328, pit:PIN17_A1327, pit:PIN17_A1463, mew:MSWAN_2151